phaeogem Phytophthora infestans: pentose phosphate pathway (oxidative branch) I
Organism: Phytophthora infestans
3 reactions and 14 genes.

reaction | equation | compartment | EC | gene rule | PMID
D-Glucose-6-phosphate:NADP+ 1-oxoreductase | D-glucopyranose 6-phosphate + NADP+ -> 6-phospho D-glucono-1,5-lactone + NADPH + H+ | cytosol | - | (PITG_00146T0) or (PITG_09281T0) or (PITG_15449T0) or (PITG_08073T0) or (PITG_08598T0) | -
6-Phospho-D-glucono-1,5-lactone lactonohydrolase | 6-phospho D-glucono-1,5-lactone + H2O -> H+ + D-gluconate 6-phosphate | cytosol | - | (PITG_05938T0 and PITG_02320T0 and PITG_02314T0 and PITG_02311T0) or (PITG_08073T0) or (PITG_08598T0) | -
6-Phospho-D-gluconate:NADP+ 2-oxidoreductase (decarboxylating) | D-gluconate 6-phosphate + NADP+ -> D-ribulose 5-phosphate + CO2 + NADPH | cytosol | - | (PITG_03236T0) or (PITG_10032T0) or (PITG_10595T0) or (PITG_00913T0 and PITG_00912T0) | -